Butanoate metabolism in [Coprobacillus] sp. CAG:698 (metagenomic species pangenome msp_1007)
Subsystem of Gut microbiome atlas model msp_1007, a genome-scale metabolic model of [Coprobacillus] sp. CAG:698 (metagenomic species pangenome msp_1007). It holds 7 reactions.
The model file names no subsystems; reactions are grouped by the subsystem or pathway that their identifiers have in BiGG, VMH, KEGG or MetaCyc, so a group may be only a fragment of its pathway.

1. butyraldehyde:NAD+ oxidoreductase (CoA-acetylating), EC 1.2.1.10, 1.2.1.57
   NAD + CoA + Butanal → NADH + H+ + Butyryl-CoA  (cytosol)

2. Butanoyl-CoA:orthophosphate butanoyltransferase, EC 2.3.1.19
   Phosphate + H+ + Butyryl-CoA ⇌ CoA + Butanoylphosphate  (cytosol)

3. Butanoyl-CoA:acetate CoA-transferase, EC 2.8.3.8
   Acetate + Butyryl-CoA → Acetyl-CoA + Butyrate  (cytosol)

4. (E)-Glutaconate CoA-transferase, EC 2.8.3.12
   Acetyl-CoA + 2-Hydroxyglutarate ⇌ Acetate + 2-Hydroxyglutaryl-CoA  (cytosol)

5. rxn02768, EC 4.2.1.-
   H2O + Glutaconyl-1-CoA ⇌ 2-Hydroxyglutaryl-CoA  (cytosol)

6. (S,S)-Butane-2,3-diol:NAD+ oxidoreductase, EC 1.1.1.76
   NADH + H+ + ACTN → NAD + (S,S)-2,3-Butanediol  (cytosol)

7. 3-Butyn-1-al:NAD+ oxidoreductase, EC 1.2.1.3
   H2O + NAD + 3-Butyn-1-al → NADH + 2 H+ + 3-Butynoate  (cytosol)